Pyrimidine metabolism in Clostridium perfringens
Subsystem of 1502.338 (emmamglass/Bacterial_Pathogens_GENRE_Database), a genome-scale metabolic model of Clostridium perfringens. It holds 71 reactions and 90 genes.
The model file names no subsystems; reactions are grouped by the subsystem or pathway that their identifiers have in BiGG, VMH, KEGG or MetaCyc, so a group may be only a fragment of its pathway.
Gene identifiers with a prefix, such as eke:EK0264_10075, appear to be sequence matches in KEGG and can belong to other species.

- Pseudouridine + ATP ⇌ Pseudouridine 5'-phosphate + ADP + H+ in the cytosol. ATP:pseudouridine 5'-phosphotransferase (EC 2.7.1.83), encoded by eke:EK0264_10075 or cpe:CPE1482.
- 2',3'-Cyclic UMP + H2O ⇌ 3'-UMP + H+ in the cytosol. 2',3'-Cyclic UMP 3'-nucleotidohydrolase (EC 3.1.4.16), encoded by pswu:SY83_03090 or cpf:CPF_2206 or cpf:CPF_2207 or pjd:Pjdr2_5940.
- H2O + 3'-UMP → Phosphate + Uridine in the cytosol. 3'-nucleotidase (3'-UMP) (EC 3.1.3.6), encoded by pswu:SY83_03090 or cpf:CPF_2206 or cpf:CPF_2207 or pjd:Pjdr2_5940.
- ITP + Uridine ⇌ IDP + UMP + H+ in the cytosol. ITP:uridine 5'-phosphotransferase (EC 2.7.1.48), encoded by cpe:CPE1347 or cpe:CPE1770 or bti:BTG_06975.
- ITP + Cytidine ⇌ CMP + H+ + IDP in the cytosol. ITP:cytidine 5'-phosphotransferase (EC 2.7.1.48), encoded by cpe:CPE1347 or cpe:CPE1770 or bti:BTG_06975.
- dUTP + Uridine ⇌ dUDP + H+ + UMP in the cytosol. dUTP:uridine 5'-phosphotransferase (EC 2.7.1.48), encoded by cpe:CPE1347 or cpe:CPE1770 or bti:BTG_06975.
- dGTP + Uridine ⇌ dGDP + H+ + UMP in the cytosol. dGTP:uridine 5'-phosphotransferase (EC 2.7.1.48), encoded by cpe:CPE1347 or cpe:CPE1770 or bti:BTG_06975.
- GTP + Uridine ⇌ GDP + H+ + UMP in the cytosol. GTP:uridine 5'-phosphotransferase (EC 2.7.1.48), encoded by cpe:CPE1347 or cpe:CPE1770 or bti:BTG_06975.
- UTP + Uridine ⇌ UDP + H+ + UMP in the cytosol. UTP:uridine 5'-phosphotransferase (EC 2.7.1.48), encoded by cpe:CPE1347 or cpe:CPE1770 or bti:BTG_06975.
- Uridine + dCTP ⇌ H+ + UMP + dCDP in the cytosol. dCTP:uridine 5'-phosphotransferase (EC 2.7.1.48), encoded by cpe:CPE1347 or cpe:CPE1770 or bti:BTG_06975.
- Uridine + TTP ⇌ H+ + UMP + dTDP in the cytosol. dTTP:uridine 5'-phosphotransferase (EC 2.7.1.48), encoded by cpe:CPE1347 or cpe:CPE1770 or bti:BTG_06975.
- ATP + Uridine ⇌ ADP + H+ + UMP in the cytosol. ATP:uridine 5'-phosphotransferase (EC 2.7.1.48), encoded by cpe:CPE1347 or cpe:CPE1770 or bti:BTG_06975.
- dATP + Uridine ⇌ H+ + UMP + dADP in the cytosol. dATP:uridine 5'-phosphotransferase (EC 2.7.1.48), encoded by cpe:CPE1347 or cpe:CPE1770 or bti:BTG_06975.
- H2O + UMP → Phosphate + Uridine in the cytosol. Rxnqt-4150 (EC 3.1.3.5), encoded by pswu:SY83_03090 or bih:BIP78_1623 or cpf:CPF_2206 or cpf:CPF_2207 or elm:ELI_2095.
- H2O + H+ + Cytidine ⇌ NH3 + Uridine in the cytosol. Cytidine Deaminase (EC 3.5.4.5), encoded by cpf:CPF_2273.
- Phosphate + Uridine ⇌ Uracil + Ribose 1-phosphate in the cytosol. Uridine:Phosphate Alpha-D-Ribosyltransferase (EC 2.4.2.2, 2.4.2.3), encoded by cpe:CPE1807 or cpe:CPE0387.
- Uracil + PRPP → PPi + H+ + UMP in the cytosol. UMP diphosphorylase (EC 2.4.2.9), encoded by cpe:CPE1849 or cpe:CPE2197.
- ATP + H+ + UMP ⇌ ADP + UDP in the cytosol. Ump Kinase (EC 2.7.4.14, 2.7.4.22, 2.7.4.4), encoded by cpr:CPR_1151 or cpe:CPE1698.
- O2 + Uracil + FMNH2 → (2Z)-3-(carbamoylamino)prop-2-eneperoxoic acid + FMN in the cytosol. Uracil,Fmnh2:Oxygen Oxidoreductase (Uracil Hydroxylating, Ring-Opening) (EC 1.14.99.46), encoded by alw:FOB21_00670.
- Phosphate + Deoxyuridine ⇌ Uracil + deoxyribose-1-phosphate in the cytosol. deoxyuridine:orthophosphate 2-deoxy-D-ribosyltransferase (EC 2.4.2.1, 2.4.2.23, 2.4.2.3), encoded by cpf:CPF_2818 or cpf:CPF_0386 or cpe:CPE1807 or cpe:CPE1398 or cpe:CPE0387.
- Phosphate + Thymidine ⇌ deoxyribose-1-phosphate + Thymine in the cytosol. Thymidine:Phosphate Deoxy-Alpha-D-Ribosyltransferase (EC 2.4.2.2, 2.4.2.4), encoded by cpe:CPE1807.
- 5-Methylcytosine + H2O + H+ ⇌ Thymine + NH3 in the cytosol. 5-Methylcytosine aminohydrolase (EC 3.5.4.1), encoded by cpe:CPE0756 or loki:Lokiarch_40350.
- Cytosine + Ribose 1-phosphate → Phosphate + Cytidine in the cytosol. Cytidine:orthophosphate alpha-D-ribosyltransferase (EC 2.4.2.2), encoded by cpe:CPE1807.
- dCTP + Cytidine ⇌ CMP + dCDP + H+ in the cytosol. dCTP:cytidine 5'-phosphotransferase (EC 2.7.1.48), encoded by cpe:CPE1347 or cpe:CPE1770 or bti:BTG_06975.
- ATP + H+ + dCMP ⇌ ADP + dCDP in the cytosol. Cytidylate Kinase (EC 2.7.4.14, 2.7.4.25), encoded by cpr:CPR_1151.
- CDP + trdrd ⇌ H2O + dCDP + trdox in the cytosol. 2'-Deoxycytidine diphosphate:oxidized-thioredoxin 2'-oxidoreductase (EC 1.17.4.1), encoded by cpe:CPE2360 or cpf:CPF_2671 or abi:Aboo_1160 or fpla:A4U99_14175.
- ATP + dCDP ⇌ ADP + dCTP in the cytosol. Dcdp Phosphotransferase (EC 2.7.4.6), encoded by cpe:CPE1972.
- trdox + NADPH + H+ ⇌ trdrd + NADP in the cytosol. Thioredoxin Reductase (Nadph) (EC 1.6.4.5, 1.8.1.9), encoded by cpe:CPE2354 or cpe:CPE2440 or nmk:CHR53_22180 or myv:G155_14230 or cpe:CPE0783 or hlr:HALLA_16110.
- UDP + trdrd ⇌ H2O + dUDP + trdox in the cytosol. 2'-Deoxyuridine 5'-diphosphate:oxidized-thioredoxin (EC 1.17.4.1), encoded by cpe:CPE2360 or cpf:CPF_2671 or abi:Aboo_1160 or fpla:A4U99_14175.
- dUTP + Cytidine ⇌ CMP + H+ + dUDP in the cytosol. dUTP:cytidine 5'-phosphotransferase (EC 2.7.1.48), encoded by cpe:CPE1347 or cpe:CPE1770 or bti:BTG_06975.
- ATP + dUDP ⇌ ADP + dUTP in the cytosol. Dudp Phosphotransferase (EC 2.7.4.6), encoded by cpe:CPE1972.
- H2O + dUTP → dUMP + PPi + 2 H+ in the cytosol. Dutp Pyrophosphatase (EC 3.6.1.19, 3.6.1.23), encoded by bun:Bun01g_36390 or cst:CLOST_0588 or aaxa:NCTC10138_00612 or cpf:CPF_2535 or cpf:CPF_0669 or ntr:B0W44_04475 or cpf:CPF_1722.
- H2O + dUMP → Deoxyuridine + Phosphate in the cytosol. 5'-Nucleotidase (Dump) (EC 3.1.3.5), encoded by pswu:SY83_03090 or bih:BIP78_1623 or cpf:CPF_2206 or cpf:CPF_2207 or elm:ELI_2095.
- H2O + H+ + Deoxycytidine ⇌ NH3 + Deoxyuridine in the cytosol. Deoxycytidine aminohydrolase (EC 3.5.4.14, 3.5.4.5), encoded by cpf:CPF_2273.
- ATP + Deoxyuridine ⇌ ADP + H+ + dUMP in the cytosol. ATP:deoxyuridine 5'-phosphotransferase (EC 2.7.1.21), encoded by cpf:CPF_2468.
- 5-10-Methylenetetrahydrofolate + dUMP + FADH2 ⇌ FAD + Tetrahydrofolate + dTMP in the cytosol. 5,10-Methylenetetrahydrofolate,Nadph:Dump C-Methyltransferase (EC 2.1.1.148), encoded by cpe:CPE2425.
- dTMP + H2O → Thymidine + Phosphate in the cytosol. 5'-nucleotidase (dTMP) (EC 3.1.3.35, 3.1.3.5), encoded by pswu:SY83_03090 or bih:BIP78_1623 or cpf:CPF_2206 or cpf:CPF_2207 or elm:ELI_2095.
- Thymidine + ATP ⇌ dTMP + ADP + H+ in the cytosol. ATP:thymidine 5'-phosphotransferase (EC 2.7.1.21), encoded by cpf:CPF_2468.
- H2O + H+ + dCMP ⇌ NH3 + dUMP in the cytosol. Dcmp Aminohydrolase (EC 3.5.4.12), encoded by cpf:CPF_1322.
- TTP + Cytidine ⇌ dTDP + CMP + H+ in the cytosol. dTTP:cytidine 5'-phosphotransferase (EC 2.7.1.48), encoded by cpe:CPE1347 or cpe:CPE1770 or bti:BTG_06975.
- ATP + dTDP ⇌ ADP + TTP in the cytosol. Dtdp Phosphotransferase (EC 2.7.4.6), encoded by cpe:CPE1972.
- UTP + Cytidine ⇌ UDP + CMP + H+ in the cytosol. UTP:cytidine 5'-phosphotransferase (EC 2.7.1.48), encoded by cpe:CPE1347 or cpe:CPE1770 or bti:BTG_06975.
- dGTP + Cytidine ⇌ CMP + H+ + dGDP in the cytosol. dGTP:cytidine 5'-phosphotransferase (EC 2.7.1.48), encoded by cpe:CPE1347 or cpe:CPE1770 or bti:BTG_06975.
- ATP + Cytidine ⇌ ADP + CMP + H+ in the cytosol. ATP:cytidine 5'-phosphotransferase (EC 2.7.1.-, 2.7.1.213, 2.7.1.48), encoded by cpe:CPE1347 or cpe:CPE1770 or bti:BTG_06975.
- GTP + Cytidine ⇌ GDP + CMP + H+ in the cytosol. GTP:cytidine 5'-phosphotransferase (EC 2.7.1.-, 2.7.1.48), encoded by cpe:CPE1347 or cpe:CPE1770 or bti:BTG_06975.
- dATP + Cytidine ⇌ dADP + CMP + H+ in the cytosol. dATP:cytidine 5'-phosphotransferase (EC 2.7.1.48), encoded by cpe:CPE1347 or cpe:CPE1770 or bti:BTG_06975.
- H2O + CMP → Phosphate + Cytidine in the cytosol. Cytidine-5'-Monophosphate Phosphohydrolase (EC 3.1.3.5, 3.1.3.91), encoded by pswu:SY83_03090 or bih:BIP78_1623 or cpf:CPF_2206 or cpf:CPF_2207 or elm:ELI_2095.
- 2',3'-Cyclic CMP + H2O ⇌ 3'-CMP + H+ in the cytosol. 2',3'-Cyclic CMP 3'-nucleotidohydrolase (EC 3.1.4.16), encoded by pswu:SY83_03090 or cpf:CPF_2206 or cpf:CPF_2207 or pjd:Pjdr2_5940.
- H2O + 3'-CMP → Phosphate + Cytidine in the cytosol. 3'-nucleotidase (3'-cMP) (EC 3.1.3.6), encoded by pswu:SY83_03090 or cpf:CPF_2206 or cpf:CPF_2207 or pjd:Pjdr2_5940.
- PPi → dCTP in the cytosol. Deoxycytidine Triphosphate:Dna Deoxynucleotidyltransferase (Dna-Directed) (EC 2.7.7.7), encoded by tit:Thit_1192 or hmo:HM1_2898 or ccoh:SAMEA4530647_1088 or cpe:CPE2449 or sms:SMDSEM_085 or mesp:C1M53_11155 or cpr:CPR_0339 or kbs:EPA93_43445 or mpz:Marpi_0070 or fia:NA23_03730 or cpf:CPF_0052 or gmo:NCTC11323_00937 or fne:FSDG_02032 or rca:Rcas_1545 or lsz:JCM16776_0624 or cpf:CPF_1655 or cpe:CPE0002 or cpe:CPE1666 or cpf:CPF_1945 or cpr:CPR_2015 or cpe:CPE0360 or cpf:CPF_2250.
- PPi → TTP in the cytosol. Deoxythymidine Triphosphate:Dna Deoxynucleotidyltransferase (Dna-Directed) (EC 2.7.7.7), encoded by tit:Thit_1192 or hmo:HM1_2898 or ccoh:SAMEA4530647_1088 or cpe:CPE2449 or sms:SMDSEM_085 or mesp:C1M53_11155 or cpr:CPR_0339 or kbs:EPA93_43445 or mpz:Marpi_0070 or fia:NA23_03730 or cpf:CPF_0052 or gmo:NCTC11323_00937 or fne:FSDG_02032 or rca:Rcas_1545 or lsz:JCM16776_0624 or cpf:CPF_1655 or cpe:CPE0002 or cpe:CPE1666 or cpf:CPF_1945 or cpr:CPR_2015 or cpe:CPE0360 or cpf:CPF_2250.
- Orotidylic acid + PPi + H+ ⇌ Orotate + PRPP in the cytosol. OPRT (EC 2.4.2.10), encoded by cpe:CPE1177 or mig:Metig_1034.
- S-Dihydroorotate + NAD ⇌ NADH + H+ + Orotate in the cytosol. (S)-Dihydroorotate:Nad+ Oxidoreductase (EC 1.3.1.14, 1.3.3.2), encoded by tsu:Tresu_2513 or cpe:CPE1178 or cpro:CPRO_23590.
- ATP + CMP + H+ ⇌ ADP + CDP in the cytosol. Cytidylate Kinase (EC 2.7.4.14, 2.7.4.25), encoded by cpr:CPR_1151.
- ATP + CDP ⇌ ADP + CTP in the cytosol. ATP:CDP phosphotransferase (EC 2.7.4.6), encoded by cpe:CPE1972.
- Cytosine + H2O + H+ → NH3 + Uracil in the cytosol. Cytosine aminohydrolase (EC 3.5.4.1), encoded by cpe:CPE0756 or loki:Lokiarch_40350.
- Phosphate → UDP in the cytosol. Polyribonucleotide:Phosphate Uridylyltransferase (EC 2.7.7.8), encoded by cpe:CPE1680 or oce:GU3_07340.
- Phosphate → CDP in the cytosol. Polyribonucleotide:Phosphate Cytidylyltransferase (EC 2.7.7.8), encoded by cpe:CPE1680 or oce:GU3_07340.
- PPi → UTP in the cytosol. UTP:RNA uridylyltransferase (EC 2.7.7.48, 2.7.7.52, 2.7.7.6), encoded by cpe:CPE1747 or coo:CCU_27490 or cpe:CPE2413 or cpe:CPE2412 or cpe:CPE2376.
- H2O + ATP + L-Glutamine + UTP → ADP + Phosphate + L-Glutamate + CTP + 2 H+ in the cytosol. CTP synthase (EC 6.3.4.2), encoded by cpe:CPE2208.
- ATP + NH3 + UTP → ADP + Phosphate + CTP + 2 H+ in the cytosol. Utp:Ammonia Ligase (Adp-Forming) (EC 6.3.4.2), encoded by cpe:CPE2208.
- ATP + UDP ⇌ ADP + UTP in the cytosol. ATP:UDP phosphotransferase (EC 2.7.4.6), encoded by cpe:CPE1972.
- PPi → CTP in the cytosol. Ctp:Rna Cytidylyltransferase (Dna-Directed) (EC 2.7.7.48, 2.7.7.6), encoded by cpe:CPE1747 or coo:CCU_27490 or cpe:CPE2413 or cpe:CPE2412 or cpe:CPE2376.
- H+ + Orotidylic acid → CO2 + UMP in the cytosol. ODCase (EC 4.1.1.23), encoded by cpr:CPR_1199.
- H2O + 2 ATP + L-Glutamine + H2CO3 → 2 ADP + Phosphate + L-Glutamate + 2 H+ + Carbamoylphosphate in the cytosol. CARBPSYN-RXN (EC 6.3.5.5), encoded by haxi:HAALTHF_04080n or cpr:CPR_2576 or cpr:CPR_2577.
- L-Aspartate + Carbamoylphosphate → N-Carbamoyl-L-aspartate + Phosphate + H+ in the cytosol. ASPCARBTRANS-RXN (EC 2.1.3.2), encoded by cbt:CLH_2346 or cpf:CPF_1387 or smag:AN936_04810.
- H+ + N-Carbamoyl-L-aspartate ⇌ H2O + S-Dihydroorotate in the cytosol. Dihydroorotase (EC 3.5.2.3), encoded by cpe:CPE1181.
- UppppU + H2O → UTP + H+ + UMP in the cytosol. P1,P4-Bis(5'-Uridyl)-Tetraphosphate Uridylohydrolase (EC 3.6.1.17), encoded by ttn:TTX_1445.
- 2'-Deoxy-5-hydroxymethylcytidine-5'-diphosphate + ATP ⇌ 2'-Deoxy-5-hydroxymethylcytidine-5'-triphosphate + ADP in the cytosol. Atp:2'-Deoxy-5-Hydroxymethylcytidine-5'-Diphosphate Phosphotransferase (EC 2.7.4.6), encoded by cpe:CPE1972.
- dCMP + H2O → Deoxycytidine + Phosphate in the cytosol. 5'-Nucleotidase (Dcmp) (EC 3.1.3.-, 3.1.3.5), encoded by pswu:SY83_03090 or bih:BIP78_1623 or cpf:CPF_2206 or cpf:CPF_2207 or elm:ELI_2095.
- ATP + Deoxycytidine ⇌ ADP + H+ + dCMP in the cytosol. ATP:deoxycitidine 5'-phosphotransferase (EC 2.7.1.145, 2.7.1.74), encoded by carg:RSJ17_11045.

Genes: cpe:CPE1347, cpe:CPE1770, bti:BTG_06975, bun:Bun01g_36390, cst:CLOST_0588, aaxa:NCTC10138_00612, cpf:CPF_2535, cpf:CPF_0669, ntr:B0W44_04475, cpf:CPF_1722, eke:EK0264_10075, cpe:CPE1482, pswu:SY83_03090, bih:BIP78_1623, cpf:CPF_2206, cpf:CPF_2207, elm:ELI_2095, pjd:Pjdr2_5940, cpe:CPE1849, cpe:CPE2197, alw:FOB21_00670, cpe:CPE2354, cpe:CPE2440, nmk:CHR53_22180, myv:G155_14230, cpe:CPE0783, hlr:HALLA_16110, cpe:CPE2425, tit:Thit_1192, hmo:HM1_2898, ccoh:SAMEA4530647_1088, cpe:CPE2449, sms:SMDSEM_085, mesp:C1M53_11155, cpr:CPR_0339, kbs:EPA93_43445, mpz:Marpi_0070, fia:NA23_03730, cpf:CPF_0052, gmo:NCTC11323_00937, fne:FSDG_02032, rca:Rcas_1545, lsz:JCM16776_0624, cpf:CPF_1655, cpe:CPE0002, cpe:CPE1666, cpf:CPF_1945, cpr:CPR_2015, cpe:CPE0360, cpf:CPF_2250, cpf:CPF_2818, cpf:CPF_0386, cpe:CPE1807, cpe:CPE1398, cpe:CPE0387, cpe:CPE1177, mig:Metig_1034, cpr:CPR_1151, cpe:CPE1698, cpe:CPE2360, cpf:CPF_2671, abi:Aboo_1160, fpla:A4U99_14175, cpf:CPF_2273, cbt:CLH_2346, cpf:CPF_1387, smag:AN936_04810, carg:RSJ17_11045, cpe:CPE0756, loki:Lokiarch_40350, tsu:Tresu_2513, cpe:CPE1178, cpro:CPRO_23590, cpe:CPE1680, oce:GU3_07340, cpe:CPE1747, coo:CCU_27490, cpe:CPE2413, cpe:CPE2412, cpe:CPE2376, cpr:CPR_1199, cpe:CPE1181, haxi:HAALTHF_04080n, cpr:CPR_2576, cpr:CPR_2577, cpe:CPE2208, cpf:CPF_2468, ttn:TTX_1445, cpf:CPF_1322, cpe:CPE1972